AGORA2 Clostridium beijerinckii NCIMB 8052: Biotin metabolism
Organism: Clostridium beijerinckii NCIMB 8052
5 reactions and 7 genes.

1. 8-amino-7-oxononanoate synthase, EC 2.3.1.47
   L-alanine + H+ + Pimeloyl-CoA ⇌ 8-Amino-7-oxononanoate + CO2 + CoA  (cytosol)

2. adenosylmethionine-8-amino-7-oxononanoate transaminase, EC 2.6.1.62
   8-Amino-7-oxononanoate + S-Adenosyl-L-methionine ⇌ S-Adenosyl-4-methylthio-2-oxobutanoate + 7,8-Diaminononanoate  (cytosol)
   Genes: 290402.41.1995.peg

3. biotin-carboxyl-carrier-protein:carbon-dioxide ligase (ADP-forming)
   Holocarboxylase (biotin covalent bound to Lys residue of apoC) + ATP + Bicarbonate → ADP + Carboxybiotin-carboxyl-carrier protein + H+ + phosphate  (cytosol)
   Genes: (g.689.peg.663 or g.689.peg.2643) and unknown gene and g.689.peg.714 and g.689.peg.364

4. Biotinidase (Biotin), EC 3.5.1.12
   Biocytin + H2O → Biotin + L-lysine  (cytosol)
   Genes: g.689.peg.1982

5. Biotin synthase, EC 2.8.1.6
   S-Adenosyl-L-methionine + Dethiobiotin + Sulfur → Biotin + 5-Deoxyadenosine + H+ + L-methionine  (cytosol)
   Genes: 290402.41.1973.peg